Citric Acid Cycle in an organism or community that the file does not name
Subsystem of cleanWorkspace (franciscozorrilla/Chalmers-iGEM2018), a genome-scale metabolic model of an organism or community that the file does not name. It holds 11 reactions.

- 2-Oxoglutarate + Coenzyme A + Nicotinamide adenine dinucleotide -> carbon dioxide + Nicotinamide adenine dinucleotide - reduced + Succinyl-CoA in the system. 2-Oxogluterate dehydrogenase (EC 1.2.1.52, 1.2.4.2, 1.8.1.4), no gene assigned.
- ADP + Phosphate + Succinyl-CoA <-> ATP + Coenzyme A + Succinate in the system. succinyl-CoA synthetase (ADP-forming) (EC 6.2.1.5), no gene assigned.
- Fumarate + Menaquinol 8 <-> Menaquinone 8 + Succinate in the system. fumarate reductase, no gene assigned.
- 2-Demethylmenaquinol 8 + Fumarate <-> 2-Demethylmenaquinone 8 + Succinate in the system. fumarate reductase (EC 1.3.99.1), no gene assigned.
- Fumarate + Nicotinamide adenine dinucleotide - reduced <-> Nicotinamide adenine dinucleotide + Succinate in the system. fumarate reductase, no gene assigned.
- Fumarate + water <-> L-Malate in the system. fumarase (EC 4.2.1.2), no gene assigned.
- Nicotinamide adenine dinucleotide - reduced + Oxaloacetate <-> L-Malate + Nicotinamide adenine dinucleotide in the system. malate dehydrogenase (EC 1.1.1.299, 1.1.1.37), no gene assigned.
- 2-Oxoglutarate + carbon dioxide + Nicotinamide adenine dinucleotide - reduced <-> Isocitrate + Nicotinamide adenine dinucleotide in the system. isocitrate dehydrogenase (NADP) (EC 1.1.1.42), no gene assigned.
- cis-Aconitate + water <-> Isocitrate in the system. aconitase (half-reaction B, Isocitrate hydro-lyase) (EC 4.2.1.3), no gene assigned.
- Acetyl-CoA + water + Oxaloacetate -> Citrate + Coenzyme A in the system. citrate synthase (EC 2.3.3.1, 2.3.3.16, 2.3.3.3), no gene assigned.
- Citrate <-> cis-Aconitate + water in the system. aconitase (half-reaction A, Citrate hydro-lyase) (EC 4.2.1.3), no gene assigned.